One subsystem of NT5037 (franciscozorrilla/melanie_screen_GEMs), a genome-scale metabolic model of an organism or community that the file does not name: 4 reactions and 3 genes.
The model file names no subsystems; reactions are grouped by the subsystem or pathway that their identifiers have in BiGG, VMH, KEGG or MetaCyc, so a group may be only a fragment of its pathway.

1. Galactose 1 phosphate uridylyltransferase, EC 2.7.7.64
   Alpha-D-Galactose 1-phosphate + H+ + UTP <-> Diphosphate + UDPgalactose  (cytosol)
   Genes: NC_014376_1_2126

2. Raffinose galactohydrolase, EC 3.2.1.22
   H2O + Raffinose -> D-Galactose + Sucrose  (cytosol)
   Genes: NC_014376_1_4155

3. Beta-glucuronidase (tryptophanyl)
   H2O + Tryptophanyl-beta-D-glucuronide -> D-Glucuronate + H+ + L-Tryptophan  (cytosol)
   Genes: NC_014376_1_2957

4. Glucuronosyltransferase (tryptophanyl)
   L-Tryptophan + UDP-D-glucuronate <-> UDP + Tryptophanyl-beta-D-glucuronide  (cytosol)

Subsystem: Galactose metabolism